One subsystem of AGORA2 Escherichia coli DEC1E, a genome-scale metabolic model of Escherichia coli DEC1E, version 2.01: 86 reactions and 76 genes.

reaction | equation | compartment | EC | gene rule | PMID
2,3-Cyclic UMP 3-nucleotidohydrolase | 2,3-cyclic UMP(1-) + H2O => 3-UMP(2-) + H+ | cytosol | 3.1.4.16 | BF02_RS00755 | -
2,3-Cyclic CMP 3-nucleotidohydrolase | 2,3-Cyclic CMP + H2O => 3-cmp + H+ | cytosol | 3.1.4.16 | BF02_RS00755 | -
2,3-Cyclic AMP 3-nucleotidohydrolase | 2,3-Cyclic AMP + H2O => 3-AMP(2-) + H+ | cytosol | 3.1.4.16 | BF02_RS00755 | -
2,3-Cyclic GMP 3-nucleotidohydrolase | 2,3-Cyclic GMP + H2O => 3-GMP + H+ | cytosol | 3.1.4.16 | BF02_RS00755 | -
Adenylate Kinase | AMP + ATP <=> 2 ADP | cytosol | 2.7.4.3 | 868137.3.608_17.peg | -
adenylate kinase (Inorganic triphosphate) | AMP + triphosphate(5-) <=> ADP + Diphosphate | cytosol | 2.7.4.3 | WP_001313630.1 or BF02_RS20725 | -
Adentylate Kinase (GTP) | AMP + GTP <=> ADP + GDP | cytosol | 2.7.4.10, 2.7.4.4 | 868137.3.608_17.peg | -
Adenylate Cyclase | ATP => 3,5-cyclic AMP(1-) + Diphosphate | cytosol | 4.6.1.1 | (BF02_RS03250 or WP_000281694.1 or BF02_RS06975) or (BF02_RS03250 or WP_000281694.1 or BF02_RS06975) | -
3, 5-Cyclic-Nucleotide Phosphodiesterase | 3,5-cyclic AMP(1-) + H2O => AMP + H+ | cytosol | 3.1.4.17, 3.1.4.53 | BF02_RS07070 | -
ADPribose Diphosphatase | ADPribose + H2O => AMP + 2 H+ + alpha-D-Ribose 5-phosphate | cytosol | 3.6.1.13 | WP_000917117.1 or BF02_RS07060 | -
AMP nucleosidase | AMP + H2O => Adenine + alpha-D-Ribose 5-phosphate | cytosol | 3.2.2.4 | WP_001060231.1 or BF02_RS13345 | -
adenine deaminase | Adenine + H2O + H+ => Hypoxanthine + Ammonium | cytosol | 3.5.4.2 | BF02_RS03890 or WP_001065680.1 | -
hypoxanthine dehydrogenase | H2O + Hypoxanthine + NAD+ => H+ + NADH + Xanthine | cytosol | 1.17.1.4 | BF02_RS08200 or BF02_RS08195 or BF02_RS08190 | -
Purine-Nucleoside Phosphorylase (Xanthosine) | phosphate + xanthosine <=> alpha-D-Ribose 1-phosphate + Xanthine | cytosol | 2.4.2.-, 2.4.2.1 | BF02_RS22880 or BF02_RS10370 or (WP_000224879.1 or WP_000283878.1) | -
Purine-Nucleoside Phosphorylase (Adenosine) | Adenosine + phosphate <=> Adenine + alpha-D-Ribose 1-phosphate | cytosol | 2.4.2.1 | BF02_RS22880 or BF02_RS10370 or (WP_000283878.1 or WP_000224879.1) | -
Ap4A hydrolase | P(1),P(4)-bis(5-adenosyl) tetraphosphate(4-) + H2O => 2 ADP + 2 H+ | cytosol | 3.6.1.41 | BF02_RS22555 | -
3, 5-Bisphosphate Nucleotidase | H2O + adenosine 3,5-bismonophosphate(4-) => AMP + phosphate | cytosol | 3.1.3.7, 3.1.3.97 | BF02_RS00750 | -
3,5-Cyclic-nucleotide 5-nucleotidohydrolase | 3,5-Cyclic nucleotide + H2O <=> Nucleoside 5-phosphate | cytosol | - | BF02_RS07070 | -
ATPcytidine 5-Phosphotransferase | ATP + Cytidine => ADP + CMP + H+ | cytosol | 2.7.1.213, 2.7.1.48 | BF02_RS12805 or WP_001295424.1 or (BF02_RS08440 or WP_000808354.1) | -
cytidine kinase (GTP) | Cytidine + GTP => CMP + GDP + H+ | cytosol | 2.7.1.213, 2.7.1.48 | BF02_RS12805 or WP_001295424.1 or (WP_000808354.1 or BF02_RS08440) | -
Cytidylate Kinase (CMP) | ATP + CMP <=> ADP + CDP | cytosol | 2.7.4.14, 2.7.4.25 | WP_000125016.1 or BF02_RS18305 | -
adenylate kinase (CTP) | AMP + CTP <=> ADP + CDP | cytosol | - | 868137.3.608_17.peg | -
Nucleoside-Diphosphate Kinase (ATP:CDP) | ATP + CDP <=> ADP + CTP | cytosol | 2.7.4.6 | BF02_RS09775 or WP_000963849.1 | -
dCTP deaminase | CTP + H2O + H+ => Ammonium + UTP | cytosol | 3.5.4.13 | BF02_RS12810 or WP_001234767.1 | -
CTP Synthase (NH3) | ATP + Ammonium + UTP => ADP + CTP + 2 H+ + phosphate | cytosol | 6.3.4.2 | BF02_RS08555 or (BF02_RS06440 or WP_000207680.1) | -
ribonucleoside-triphosphate reductase (CTP) | CTP + Reduced thioredoxin => dCTP + H2O + Oxidized thioredoxin | cytosol | 1.17.4.2 | BF02_RS00640 | -
adenylate kinase (dCTP) | AMP + dCTP <=> ADP + dCDP | cytosol | - | 868137.3.608_17.peg | -
Cytidylate Kinase (dCMP) | ATP + dCMP <=> ADP + dCDP | cytosol | 2.7.4.13, 2.7.4.14, 2.7.4.25 | BF02_RS18305 or WP_000125016.1 | -
Nucleoside-Diphosphate Kinase (ATP:dCDP) | ATP + dCDP <=> ADP + dCTP | cytosol | 2.7.4.6 | BF02_RS09775 or WP_000963849.1 | -
dCTP deaminase | dCTP + H2O + H+ => dUTP + Ammonium | cytosol | 3.5.4.13 | BF02_RS12810 or WP_001234767.1 | -
adenylate kinase (dUTP) | AMP + dUTP <=> ADP + dUDP | cytosol | - | 868137.3.608_17.peg | -
Nucleoside-Diphosphate Kinase (ATP:dUDP) | ATP + dUDP <=> ADP + dUTP | cytosol | 2.7.4.6 | BF02_RS09775 or WP_000963849.1 | -
ATP:dUMP Phosphotransferase | ATP + dUMP <=> ADP + dUDP | cytosol | 3.2.1.18 | WP_001295237.1 or BF02_RS04155 or BF02_RS01370 | -
UTPcytidine 5-phosphotransferase | Cytidine + UTP => CMP + H+ + UDP | cytosol | 2.7.1.48 | BF02_RS12805 or WP_001295424.1 or (WP_000808354.1 or BF02_RS08440) | -
Nucleoside-Diphosphate Kinase (ATP:UDP) | ATP + UDP <=> ADP + UTP | cytosol | 2.7.4.6 | 868137.3.3074_16.peg | -
ribonucleoside-triphosphate reductase (UTP) | Reduced thioredoxin + UTP => dUTP + H2O + Oxidized thioredoxin | cytosol | 1.17.4.2 | BF02_RS00640 | -
Uridine triphosphate:AMP phosphotransferase | AMP + UTP <=> ADP + UDP | cytosol | 2.7.4.10 | 868137.3.608_17.peg | -
Ribonucleoside-Diphosphate Reductase (CDP) | CDP + Reduced thioredoxin => dCDP + H2O + Oxidized thioredoxin | cytosol | 1.17.4.1 | BF02_RS11135 or (BF02_RS09120 and BF02_RS09115 and BF02_RS09125) or BF02_RS11140 | -
Deoxyguanylate Kinase (dGMP:ATP) | ATP + dGMP <=> ADP + dGDP | cytosol | 2.7.4.12, 2.7.4.13, 2.7.4.8 | (BF02_RS04155 or BF02_RS01370 or WP_001295237.1) or (WP_001295237.1 or BF02_RS01370 or BF02_RS04155) | -
adenylate kinase (dGTP) | AMP + dGTP <=> ADP + dGDP | cytosol | - | 868137.3.608_17.peg | -
Nucleoside-Diphosphate Kinase (ATP:dGDP) | ATP + dGDP <=> ADP + dGTP | cytosol | 2.7.4.6 | BF02_RS09775 or WP_000963849.1 | -
Deoxyuridine Kinase (ATP:Deoxyuridine) | ATP + Deoxyuridine => ADP + dUMP + H+ | cytosol | 2.7.1.145, 2.7.1.21 | (BF02_RS16670 or WP_000068076.1) or WP_001173653.1 | -
Thymidylate Synthase | dUMP + 5,10-Methylenetetrahydrofolate => 7,8-Dihydrofolate + dTMP | cytosol | 2.1.1.45 | 868137.3.3400_20.peg | -
DTMP Kinase | ATP + dTMP => ADP + dTDP | cytosol | 2.7.4.12, 2.7.4.13, 2.7.4.9 | BF02_RS17455 or WP_001257002.1 | -
adenylate kinase (dTTP) | AMP + dTTP <=> ADP + dTDP | cytosol | - | 868137.3.608_17.peg | -
Nucleoside-Diphosphate Kinase (ATP:dTDP) | ATP + dTDP <=> ADP + dTTP | cytosol | 2.7.4.6 | BF02_RS09775 or WP_000963849.1 | -
Deoxyuridine Phosphorylase | Deoxyuridine + phosphate <=> 2-Deoxy-D-ribose 1-phosphate + uracil | cytosol | 2.4.2.1, 2.4.2.2, 2.4.2.3, 2.4.2.4 | BF02_RS22880 or (WP_000283878.1 or WP_000224879.1) | -
guanosine-5-triphosphate,3-diphosphate diphosphatase | Guanosine 3-diphosphate 5-triphosphate + H2O => H+ + phosphate + Guanosine 3,5-bis(diphosphate) | cytosol | 3.6.1.40 | BF02_RS03390 or WP_001314257.1 | -
guanosine-3,5-bis(diphosphate) 3-diphosphatase | H2O + Guanosine 3,5-bis(diphosphate) => GDP + Diphosphate | cytosol | 3.1.7.2 | BF02_RS04145 or BF02_RS08535 | -
GTP:GTP guanylyltransferase | 2 GTP + H+ <=> Bis(5-guanosyl) tetraphosphate/GppppG + Diphosphate | cytosol | - | WP_000111472.1 | -
Inosine hydrolase | H2O + Inosine => Hypoxanthine + D-ribose | cytosol | 3.2.2.8 | BF02_RS22670 or BF02_RS11500 | -
Nucleoside-Diphosphate Kinase (ATP:GDP) | ATP + GDP <=> ADP + GTP | cytosol | 2.7.4.6 | BF02_RS09775 or WP_000963849.1 | -
Nucleoside-Diphosphate Kinase (ATP:DIDP) | ATP + dIDP <=> ADP + dITP(4-) | cytosol | 2.7.4.6 | WP_000963849.1 | -
ATP:nucleoside-phosphate phosphotransferase | ATP + Nucleoside phosphate <=> ADP + Nucleoside diphosphate | cytosol | - | WP_001295237.1 or BF02_RS04155 or BF02_RS01370 | -
5-Nucleotidase (dAMP) | dAMP(2-) + H2O => 2-deoxyadenosine + phosphate | cytosol | 3.1.3.5, 3.1.3.89 | BF02_RS02485 or BF02_RS02470 or BF02_RS20695 or BF02_RS02480 | -
Deoxyadenosine Deaminase | 2-deoxyadenosine + H2O + H+ => Deoxyinosine + Ammonium | cytosol | 3.5.4.4 | WP_000567480.1 or BF02_RS15300 | -
5-Nucleotidase (AMP) | AMP + H2O => Adenosine + phosphate | cytosol | 3.1.3.5 | BF02_RS02480 or BF02_RS02470 or BF02_RS02485 or BF02_RS20695 | -
Adenosine Kinase | Adenosine + ATP => ADP + AMP + H+ | cytosol | 2.7.1.20, 2.7.1.74 | BF02_RS22295 or WP_001269526.1 | -
5-Nucleotidase (dGMP) | dGMP + H2O => Deoxyguanosine + phosphate | cytosol | 3.1.3.5, 3.1.3.89 | BF02_RS02480 or BF02_RS20695 or BF02_RS02470 or BF02_RS02485 | -
3, 5-Cyclic-Nucleotide Phosphodiesterase | 3,5-cyclic GMP(1-) + H2O => GMP + H+ | cytosol | 3.1.4.17, 3.1.4.35 | BF02_RS07070 | -
Guanylate Kinase (GMP:ATP) | ATP + GMP <=> ADP + GDP | cytosol | 2.7.4.8 | (BF02_RS04155 or BF02_RS01370 or WP_001295237.1) or (WP_001295237.1 or BF02_RS01370 or BF02_RS04155) | -
guanylate kinase (GMPdATP) | dATP + GMP <=> dADP + GDP | cytosol | 2.7.4.8 | WP_001295237.1 or BF02_RS04155 or BF02_RS01370 | -
adenylate kinase (dATP) | AMP + dATP <=> ADP + dADP | cytosol | - | 868137.3.608_17.peg | -
Nucleoside-Diphosphate Kinase (ATP:dADP) | ATP + dADP <=> ADP + dATP | cytosol | 2.7.4.6 | BF02_RS09775 or WP_000963849.1 | -
ATP:AMP Phosphotransferase Ec:2.7.4.11 | ATP + dAMP(2-) <=> ADP + dADP | cytosol | 2.7.4.11 | BF02_RS20725 or WP_001313630.1 | -
GMP Reductase | GMP + 2 H+ + NADPH => IMP + NADP+ + Ammonium | cytosol | 1.7.1.7 | 868137.3.263.peg | -
Adenylosuccinate Synthase | L-aspartate + GTP + IMP => N6-(1,2-Dicarboxyethyl)-AMP + GDP + 2 H+ + phosphate | cytosol | 6.3.4.4 | 868137.3.4981.peg | -
IMP Dehydrogenase | H2O + IMP + NAD+ => H+ + NADH + Xanthosine 5-phosphate | cytosol | 1.1.1.205 | 868137.3.3058_19.peg | -
GMP Synthase | ATP + L-glutamine + H2O + Xanthosine 5-phosphate => AMP + L-glutamate + GMP + 2 H+ + Diphosphate | cytosol | 6.3.5.2 | 868137.3.3059_17.peg | -
5-Nucleotidase (GMP) | GMP + H2O => Guanosine + phosphate | cytosol | 3.1.3.5 | BF02_RS02480 or BF02_RS20695 or BF02_RS02485 or BF02_RS02470 | -
Guanosine ribohydrolase | Guanosine + H2O => Guanine + D-ribose | cytosol | 3.2.2.1 | BF02_RS22670 or BF02_RS11500 | -
guanosine kinase | ATP + Guanosine => ADP + GMP + H+ | cytosol | 2.7.1.73 | BF02_RS20710 | -
Guanosine Aminohydrolase | Guanosine + H2O + H+ <=> Ammonium + xanthosine | cytosol | 3.5.4.15 | BF02_RS12990 | -
Xanthosine hydrolase | H2O + xanthosine => D-ribose + Xanthine | cytosol | 3.2.2.8 | BF02_RS22670 or BF02_RS11500 | -
5-Nucleotidase (XMP) | H2O + Xanthosine 5-phosphate => phosphate + xanthosine | cytosol | 3.1.3.5 | BF02_RS20695 or BF02_RS02470 or BF02_RS02485 or BF02_RS02480 | -
Ribonucleoside-Diphosphate Reductase (ADP) | ADP + Reduced thioredoxin => dADP + H2O + Oxidized thioredoxin | cytosol | 1.17.4.1 | BF02_RS11135 or (BF02_RS09115 and BF02_RS09125 and BF02_RS09120) or BF02_RS11140 | -
Ribonucleoside-Diphosphate Reductase (GDP) | GDP + Reduced thioredoxin => dGDP + H2O + Oxidized thioredoxin | cytosol | 1.17.4.1 | BF02_RS11135 or (BF02_RS09120 and BF02_RS09125 and BF02_RS09115) or BF02_RS11140 | -
Ribonucleoside-Diphosphate Reductase (UDP) | Reduced thioredoxin + UDP => dUDP + H2O + Oxidized thioredoxin | cytosol | 1.17.4.1 | BF02_RS11135 or (BF02_RS09115 and BF02_RS09125 and BF02_RS09120) or BF02_RS11140 | -
ribonucleoside-triphosphate reductase (ATP) | ATP + Reduced thioredoxin => dATP + H2O + Oxidized thioredoxin | cytosol | 1.17.4.2 | BF02_RS00640 | -
ribonucleoside-triphosphate reductase (GTP) | GTP + Reduced thioredoxin => dGTP + H2O + Oxidized thioredoxin | cytosol | 1.17.4.2 | BF02_RS00640 | -
Sulfate Adenylyltransferase | ATP + H+ + sulfate => 5-adenylyl sulfate(2-) + Diphosphate | cytosol | 2.7.7.4 | 868137.3.3316_9.peg or 868137.3.3317_10.peg | -
Adenylyl-Sulfate Kinase | 5-adenylyl sulfate(2-) + ATP => ADP + H+ + Phosphoadenosine phosphosulfate | cytosol | 2.7.1.25 | 868137.3.3315.peg | -
Thymidine Kinase (ATP:Thymidine) | ATP + Thymidine => ADP + dTMP + H+ | cytosol | 2.7.1.145, 2.7.1.21 | (BF02_RS16670 or WP_000068076.1) or WP_001173653.1 | -
UMP Kinase | ATP + UMP <=> ADP + UDP | cytosol | 2.7.4.14, 2.7.4.22, 2.7.4.4 | (BF02_RS20725 or WP_001313630.1) or (BF02_RS01370 or BF02_RS04155 or WP_001295237.1) | -
ITPcytidine 5-phosphotransferase | Cytidine + ITP(3-) => CMP + H+ + IDP(3-) | cytosol | 2.7.4.14 | (BF02_RS18305 or WP_000125016.1) or (WP_000808354.1 or BF02_RS08440) | -
Nucleoside-Diphosphate Kinase (ATP:IDP) | ATP + IDP(3-) <=> ADP + ITP(3-) | cytosol | 2.7.4.6 | BF02_RS09775 or WP_000963849.1 | -

Genes: BF02_RS00755, BF02_RS03890, WP_001065680.1, 868137.3.608_17.peg, WP_001313630.1, BF02_RS20725, BF02_RS03250, WP_000281694.1, BF02_RS06975, BF02_RS22295, WP_001269526.1, WP_000917117.1, BF02_RS07060, 868137.3.3315.peg, 868137.3.4981.peg, WP_001060231.1, BF02_RS13345, BF02_RS22555, BF02_RS00750, BF02_RS07070, BF02_RS08555, BF02_RS06440, WP_000207680.1, BF02_RS12805, WP_001295424.1, BF02_RS08440, WP_000808354.1, BF02_RS18305, WP_000125016.1, WP_000567480.1, BF02_RS15300, BF02_RS12810, WP_001234767.1, BF02_RS04155, BF02_RS01370, WP_001295237.1, BF02_RS17455, WP_001257002.1, BF02_RS16670, WP_000068076.1, WP_001173653.1, BF02_RS22880, WP_000283878.1, WP_000224879.1, 868137.3.263.peg, 868137.3.3059_17.peg, BF02_RS22670, BF02_RS11500, BF02_RS20710, BF02_RS03390, WP_001314257.1, WP_000111472.1, BF02_RS08200, BF02_RS08195, BF02_RS08190, 868137.3.3058_19.peg, BF02_RS09775, WP_000963849.1, 868137.3.3074_16.peg, BF02_RS20695, BF02_RS02470, BF02_RS02485, BF02_RS02480, BF02_RS04145, BF02_RS08535, BF02_RS10370, BF02_RS11135, BF02_RS09115, BF02_RS09125, BF02_RS09120, BF02_RS11140, BF02_RS00640, 868137.3.3316_9.peg, 868137.3.3317_10.peg, 868137.3.3400_20.peg, BF02_RS12990

Subsystem: Nucleotide interconversion